Biotin metabolism in Mycobacterium abscessus 3A 0731
Subsystem of AGORA2 Mycobacterium abscessus 3A 0731, a genome-scale metabolic model of Mycobacterium abscessus 3A 0731, version 2.01. It holds 7 reactions and 5 genes.
Reactions are grouped by the subsystem they have in other AGORA2 strains.

- L-alanine + H+ + Pimeloyl-CoA <-> 8-Amino-7-oxononanoate + CO2 + CoA in the cytoplasm. 8-amino-7-oxononanoate synthase (EC 2.3.1.47), no gene assigned. MetaNetX MNXR733.
- 8-Amino-7-oxononanoate + S-Adenosyl-L-methionine <-> S-Adenosyl-4-methylthio-2-oxobutanoate + 7,8-Diaminononanoate in the cytoplasm. adenosylmethionine-8-amino-7-oxononanoate transaminase (EC 2.6.1.62), encoded by 1001718.3.2871.peg. MetaNetX MNXR700.
- ATP + CO2 + 7,8-Diaminononanoate -> ADP + Dethiobiotin + 3 H+ + phosphate in the cytoplasm. dethiobiotin synthase (EC 6.3.3.3), encoded by 1001718.3.2869.peg. MetaNetX MNXR1455.
- S-Adenosyl-L-methionine + Dethiobiotin + Sulfur -> Biotin + 5-Deoxyadenosine + H+ + L-methionine in the cytoplasm. Biotin synthase (EC 2.8.1.6), encoded by 1001718.3.2867.peg. MetaNetX MNXR81823.
- d-biotin d-sulfoxide + H+ + NADH -> Biotin + H2O + NAD+ in the cytoplasm. Biotin sulfoxide reductase (EC 1.-.-.-), encoded by HJ74_RS10270. MetaNetX MNXR26767.
- d-biotin d-sulfoxide + H+ + NADPH -> Biotin + H2O + NADP+ in the cytoplasm. Biotin sulfoxide reductase (EC 1.-.-.-), encoded by HJ74_RS10270. MetaNetX MNXR26768.
- Holocarboxylase (biotin covalent bound to Lys residue of apoC) + ATP + Bicarbonate <-> ADP + Carboxybiotin-carboxyl-carrier protein + H+ + phosphate in the cytoplasm. biotin-carboxyl-carrier-protein:carbon-dioxide ligase (ADP-forming) (EC 6.3.4.14), encoded by HJ74_RS07310 and unknown genes and HJ74_RS07310. MetaNetX MNXR48675.

Genes: 1001718.3.2871.peg, HJ74_RS10270, HJ74_RS07310, 1001718.3.2867.peg, 1001718.3.2869.peg